Flagellar assembly - Staphylococcus aureus subsp. aureus ST228/16035 (MRSA)
KEGG pathway sauq02040
Organism: Staphylococcus aureus subsp. aureus ST228/16035 (MRSA) (Prokaryotes > Bacteria > Bacilli > Staphylococcus)
Projected from a reference pathway through KEGG orthologs, so not all of it need apply to this organism.
Only part of this genome's gene assignments is listed here.
Class: Cellular Processes > Cell motility

## Genes
SAI4T8_1017900: ABC transporter (Periplasmic amino acid-binding protein) [K02424]
rpoD (SAI4T8_1011340): RNA polymerase primary sigma factor [K03086]
